One subsystem of Mergem of Mus musculus translated to metanetx (mergem v1.1.0) (natJimenez/eukaryo_methods), a genome-scale metabolic model of an organism or community that the file does not name: 11 reactions and 26 genes (part 2 of 12).
The model file names no subsystems; reactions are grouped by the subsystem or pathway that their identifiers have in BiGG, VMH, KEGG or MetaCyc, so a group may be only a fragment of its pathway.

(continued) and 100769769 and 100768315 and 100762500 and 100763970 and 100765179 and 100762360 and 100754134 and 100754687 and 100752884 and 100769759 and 100763093 and 100772184) or (100774665 and 100769769 and 100768315 and 100765359 and 100762500 and 100765179 and 100773930 and 100762360 and 100754134 and 100754687 and 100752884 and 100769759 and 100772184) or (100774665 and 100769769 and 100768315 and 100765359 and 100762500 and 100765179 and 100762360 and 100754134 and 100754687 and 100752884 and 100769759 and 100763093 and 100772184) or (100774665 and 100769769 and 100768315 and 100765359 and 100762500 and 100773930 and 100762360 and 100754134 and 100754687 and 100752884 and 100755187 and 100769759 and 100772184) or (100774665 and 100769769 and 100768315 and 100765359 and 100762500 and 100773930 and 100762360 and 100754134 and 100754687 and 100752884 and 100755187 and 100769759 and 100772184) or (100756094 and 100769769 and 100768315 and 100762500 and 100763970 and 100773930 and 100762360 and 100754134 and 100754687 and 100752884 and 100755187 and 100769759 and 100772184) or (100774665 and 100769769 and 100768315 and 100762500 and 100763970 and 100765179 and 100762360 and 100754134 and 100754687 and 100752884 and 100769759 and 100763093 and 100772184) or (100756094 and 100769769 and 100768315 and 100762500 and 100763970 and 100773930 and 100762360 and 100754134 and 100754687 and 100752884 and 100755187 and 100769759 and 100772184) or (100756094 and 100769769 and 100768315 and 100765359 and 100762500 and 100762360 and 100754134 and 100754687 and 100752884 and 100755187 and 100769759 and 100763093 and 100772184) or (100774665 and 100769769 and 100768315 and 100765359 and 100762500 and 100765179 and 100773930 and 100762360 and 100754134 and 100754687 and 100752884 and 100769759 and 100772184) or (100774665 and 100769769 and 100768315 and 100762500 and 100765179 and 100773930 and 100762360 and 100754134 and 100754687 and 100752884 and 100769759 and 100774299 and 100772184) or (100756094 and 100769769 and 100768315 and 100765359 and 100762500 and 100765179 and 100762360 and 100754134 and 100754687 and 100752884 and 100769759 and 100763093 and 100772184) or (100756094 and 100769769 and 100768315 and 100765359 and 100762500 and 100773930 and 100762360 and 100754134 and 100754687 and 100752884 and 100755187 and 100769759 and 100772184) or (100774665 and 100769769 and 100768315 and 100762500 and 100763970 and 100765179 and 100773930 and 100762360 and 100754134 and 100754687 and 100752884 and 100769759 and 100772184) or (100774665 and 100769769 and 100768315 and 100765359 and 100762500 and 100765179 and 100773930 and 100762360 and 100754134 and 100754687 and 100752884 and 100769759 and 100772184) or (100756094 and 100769769 and 100768315 and 100762500 and 100763970 and 100773930 and 100762360 and 100754134 and 100754687 and 100752884 and 100755187 and 100769759 and 100772184) or (100756094 and 100769769 and 100768315 and 100765359 and 100762500 and 100773930 and 100762360 and 100754134 and 100754687 and 100752884 and 100755187 and 100769759 and 100772184) or (100774665 and 100769769 and 100768315 and 100762500 and 100763970 and 100773930 and 100762360 and 100754134 and 100754687 and 100752884 and 100755187 and 100769759 and 100772184) or (100756094 and 100769769 and 100768315 and 100765359 and 100762500 and 100765179 and 100773930 and 100762360 and 100754134 and 100754687 and 100752884 and 100769759 and 100772184) or (100774665 and 100769769 and 100768315 and 100765359 and 100762500 and 100765179 and 100773930 and 100762360 and 100754134 and 100754687 and 100752884 and 100769759 and 100772184) or (100756094 and 100769769 and 100768315 and 100762500 and 100765179 and 100773930 and 100762360 and 100754134 and 100754687 and 100752884 and 100769759 and 100774299 and 100772184) or (100756094 and 100769769 and 100768315 and 100762500 and 100763970 and 100765179 and 100762360 and 100754134 and 100754687 and 100752884 and 100769759 and 100763093 and 100772184) or (100756094 and 100769769 and 100768315 and 100762500 and 100763970 and 100765179 and 100762360 and 100754134 and 100754687 and 100752884 and 100769759 and 100763093 and 100772184) or (100756094 and 100769769 and 100768315 and 100765359 and 100762500 and 100773930 and 100762360 and 100754134 and 100754687 and 100752884 and 100755187 and 100769759 and 100772184) or (100774665 and 100769769 and 100768315 and 100762500 and 100763970 and 100773930 and 100762360 and 100754134 and 100754687 and 100752884 and 100755187 and 100769759 and 100772184) or (100774665 and 100769769 and 100768315 and 100762500 and 100763970 and 100765179 and 100773930 and 100762360 and 100754134 and 100754687 and 100752884 and 100769759 and 100772184) or (100774665 and 100769769 and 100768315 and 100762500 and 100763970 and 100773930 and 100762360 and 100754134 and 100754687 and 100752884 and 100755187 and 100769759 and 100772184) or (100756094 and 100769769 and 100768315 and 100762500 and 100763970 and 100765179 and 100773930 and 100762360 and 100754134 and 100754687 and 100752884 and 100769759 and 100772184) or (100774665 and 100769769 and 100768315 and 100762500 and 100763970 and 100765179 and 100773930 and 100762360 and 100754134 and 100754687 and 100752884 and 100769759 and 100772184) or (100756094 and 100769769 and 100768315 and 100765359 and 100762500 and 100765179 and 100762360 and 100754134 and 100754687 and 100752884 and 100769759 and 100763093 and 100772184) or (100774665 and 100769769 and 100768315 and 100762500 and 100763970 and 100762360 and 100754134 and 100754687 and 100752884 and 100755187 and 100769759 and 100763093 and 100772184) or (100774665 and 100769769 and 100768315 and 100762500 and 100765179 and 100762360 and 100754134 and 100754687 and 100752884 and 100769759 and 100774299 and 100763093 and 100772184) or (100774665 and 100769769 and 100768315 and 100765359 and 100762500 and 100765179 and 100773930 and 100762360 and 100754134 and 100754687 and 100752884 and 100769759 and 100772184) or (100756094 and 100769769 and 100768315 and 100762500 and 100763970 and 100765179 and 100773930 and 100762360 and 100754134 and 100754687 and 100752884 and 100769759 and 100772184) or (100756094 and 100769769 and 100768315 and 100765359 and 100762500 and 100773930 and 100762360 and 100754134 and 100754687 and 100752884 and 100755187 and 100769759 and 100772184) or (100774665 and 100769769 and 100768315 and 100762500 and 100763970 and 100762360 and 100754134 and 100754687 and 100752884 and 100755187 and 100769759 and 100763093 and 100772184) or (100774665 and 100769769 and 100768315 and 100762500 and 100763970 and 100773930 and 100762360 and 100754134 and 100754687 and 100752884 and 100755187 and 100769759 and 100772184) or (100774665 and 100769769 and 100768315 and 100765359 and 100762500 and 100773930 and 100762360 and 100754134 and 100754687 and 100752884 and 100755187 and 100769759 and 100772184) or (100774665 and 100769769 and 100768315 and 100765359 and 100762500 and 100773930 and 100762360 and 100754134 and 100754687 and 100752884 and 100755187 and 100769759 and 100772184) or (100774665 and 100769769 and 100768315 and 100762500 and 100763970 and 100773930 and 100762360 and 100754134 and 100754687 and 100752884 and 100755187 and 100769759 and 100772184) or (100774665 and 100769769 and 100768315 and 100762500 and 100763970 and 100765179 and 100773930 and 100762360 and 100754134 and 100754687 and 100752884 and 100769759 and 100772184) or (100774665 and 100769769 and 100768315 and 100762500 and 100773930 and 100762360 and 100754134 and 100754687 and 100752884 and 100755187 and 100769759 and 100774299 and 100772184) or (100756094 and 100769769 and 100768315 and 100765359 and 100762500 and 100773930 and 100762360 and 100754134 and 100754687 and 100752884 and 100755187 and 100769759 and 100772184) or (100774665 and 100769769 and 100768315 and 100762500 and 100763970 and 100762360 and 100754134 and 100754687 and 100752884 and 100755187 and 100769759 and 100763093 and 100772184) or (100774665 and 100769769 and 100768315 and 100762500 and 100762360 and 100754134 and 100754687 and 100752884 and 100755187 and 100769759 and 100774299 and 100763093 and 100772184) or (100756094 and 100769769 and 100768315 and 100762500 and 100763970 and 100765179 and 100773930 and 100762360 and 100754134 and 100754687 and 100752884 and 100769759 and 100772184) or (100756094 and 100769769 and 100768315 and 100762500 and 100763970 and 100773930 and 100762360 and 100754134 and 100754687 and 100752884 and 100755187 and 100769759 and 100772184) or (100774665 and 100769769 and 100768315 and 100762500 and 100763970 and 100773930 and 100762360 and 100754134 and 100754687 and 100752884 and 100755187 and 100769759 and 100772184) or (100774665 and 100769769 and 100768315 and 100762500 and 100765179 and 100773930 and 100762360 and 100754134 and 100754687 and 100752884 and 100769759 and 100774299 and 100772184) or (100756094 and 100769769 and 100768315 and 100765359 and 100762500 and 100765179 and 100773930 and 100762360 and 100754134 and 100754687 and 100752884 and 100769759 and 100772184) or (100756094 and 100769769 and 100768315 and 100762500 and 100763970 and 100773930 and 100762360 and 100754134 and 100754687 and 100752884 and 100755187 and 100769759 and 100772184) or (100774665 and 100769769 and 100768315 and 100765359 and 100762500 and 100762360 and 100754134 and 100754687 and 100752884 and 100755187 and 100769759 and 100763093 and 100772184) or (100774665 and 100769769 and 100768315 and 100762500 and 100765179 and 100762360 and 100754134 and 100754687 and 100752884 and 100769759 and 100774299 and 100763093 and 100772184) or (100774665 and 100769769 and 100768315 and 100762500 and 100773930 and 100762360 and 100754134 and 100754687 and 100752884 and 100755187 and 100769759 and 100774299 and 100772184) or (100756094 and 100769769 and 100768315 and 100762500 and 100763970 and 100773930 and 100762360 and 100754134 and 100754687 and 100752884 and 100755187 and 100769759 and 100772184) or (100756094 and 100769769 and 100768315 and 100762500 and 100765179 and 100773930 and 100762360 and 100754134 and 100754687 and 100752884 and 100769759 and 100774299 and 100772184) or (100756094 and 100769769 and 100768315 and 100762500 and 100763970 and 100762360 and 100754134 and 100754687 and 100752884 and 100755187 and 100769759 and 100763093 and 100772184) or (100756094 and 100769769 and 100768315 and 100765359 and 100762500 and 100765179 and 100773930 and 100762360 and 100754134 and 100754687 and 100752884 and 100769759 and 100772184) or (100756094 and 100769769 and 100768315 and 100762500 and 100765179 and 100762360 and 100754134 and 100754687 and 100752884 and 100769759 and 100774299 and 100763093 and 100772184) or (100774665 and 100769769 and 100768315 and 100762500 and 100763970 and 100762360 and 100754134 and 100754687 and 100752884 and 100755187 and 100769759 and 100763093 and 100772184) or (100774665 and 100769769 and 100768315 and 100762500 and 100763970 and 100765179 and 100762360 and 100754134 and 100754687 and 100752884 and 100769759 and 100763093 and 100772184) or (100774665 and 100769769 and 100768315 and 100765359 and 100762500 and 100762360 and 100754134 and 100754687 and 100752884 and 100755187 and 100769759 and 100763093 and 100772184) or (100774665 and 100769769 and 100768315 and 100762500 and 100763970 and 100765179 and 100762360 and 100754134 and 100754687 and 100752884 and 100769759 and 100763093 and 100772184) or (100774665 and 100769769 and 100768315 and 100762500 and 100763970 and 100773930 and 100762360 and 100754134 and 100754687 and 100752884 and 100755187 and 100769759 and 100772184) or (100756094 and 100769769 and 100768315 and 100762500 and 100763970 and 100765179 and 100773930 and 100762360 and 100754134 and 100754687 and 100752884 and 100769759 and 100772184) or (100756094 and 100769769 and 100768315 and 100762500 and 100765179 and 100762360 and 100754134 and 100754687 and 100752884 and 100769759 and 100774299 and 100763093 and 100772184) or (100774665 and 100769769 and 100768315 and 100762500 and 100763970 and 100765179 and 100773930 and 100762360 and 100754134 and 100754687 and 100752884 and 100769759 and 100772184) or (100774665 and 100769769 and 100768315 and 100762500 and 100763970 and 100765179 and 100762360 and 100754134 and 100754687 and 100752884 and 100769759 and 100763093 and 100772184) or (100756094 and 100769769 and 100768315 and 100762500 and 100773930 and 100762360 and 100754134 and 100754687 and 100752884 and 100755187 and 100769759 and 100774299 and 100772184) or (100756094 and 100769769 and 100768315 and 100762500 and 100773930 and 100762360 and 100754134 and 100754687 and 100752884 and 100755187 and 100769759 and 100774299 and 100772184) or (100756094 and 100769769 and 100768315 and 100765359 and 100762500 and 100765179 and 100773930 and 100762360 and 100754134 and 100754687 and 100752884 and 100769759 and 100772184) or (100756094 and 100769769 and 100768315 and 100762500 and 100763970 and 100762360 and 100754134 and 100754687 and 100752884 and 100755187 and 100769759 and 100763093 and 100772184) or (100756094 and 100769769 and 100768315 and 100762500 and 100773930 and 100762360 and 100754134 and 100754687 and 100752884 and 100755187 and 100769759 and 100774299 and 100772184) or (100774665 and 100769769 and 100768315 and 100762500 and 100773930 and 100762360 and 100754134 and 100754687 and 100752884 and 100755187 and 100769759 and 100774299 and 100772184) or (100756094 and 100769769 and 100768315 and 100762500 and 100762360 and 100754134 and 100754687 and 100752884 and 100755187 and 100769759 and 100774299 and 100763093 and 100772184) or (100774665 and 100769769 and 100768315 and 100765359 and 100762500 and 100765179 and 100762360 and 100754134 and 100754687 and 100752884 and 100769759 and 100763093 and 100772184) or (100756094 and 100769769 and 100768315 and 100765359 and 100762500 and 100762360 and 100754134 and 100754687 and 100752884 and 100755187 and 100769759 and 100763093 and 100772184) or (100756094 and 100769769 and 100768315 and 100762500 and 100763970 and 100765179 and 100773930 and 100762360 and 100754134 and 100754687 and 100752884 and 100769759 and 100772184) or (100756094 and 100769769 and 100768315 and 100762500 and 100763970 and 100773930 and 100762360 and 100754134 and 100754687 and 100752884 and 100755187 and 100769759 and 100772184) or (100756094 and 100769769 and 100768315 and 100762500 and 100763970 and 100765179 and 100762360 and 100754134 and 100754687 and 100752884 and 100769759 and 100763093 and 100772184) or (100756094 and 100769769 and 100768315 and 100762500 and 100763970 and 100773930 and 100762360 and 100754134 and 100754687 and 100752884 and 100755187 and 100769759 and 100772184) or (100774665 and 100769769 and 100768315 and 100762500 and 100763970 and 100765179 and 100773930 and 100762360 and 100754134 and 100754687 and 100752884 and 100769759 and 100772184) or (100756094 and 100769769 and 100768315 and 100762500 and 100773930 and 100762360 and 100754134 and 100754687 and 100752884 and 100755187 and 100769759 and 100774299 and 100772184) or (100756094 and 100769769 and 100768315 and 100765359 and 100762500 and 100765179 and 100762360 and 100754134 and 100754687 and 100752884 and 100769759 and 100763093 and 100772184) or (100774665 and 100769769 and 100768315 and 100762500 and 100763970 and 100773930 and 100762360 and 100754134 and 100754687 and 100752884 and 100755187 and 100769759 and 100772184) or (100774665 and 100769769 and 100768315 and 100765359 and 100762500 and 100765179 and 100762360 and 100754134 and 100754687 and 100752884 and 100769759 and 100763093 and 100772184) or (100756094 and 100769769 and 100768315 and 100765359 and 100762500 and 100765179 and 100773930 and 100762360 and 100754134 and 100754687 and 100752884 and 100769759 and 100772184) or (100774665 and 100769769 and 100768315 and 100762500 and 100773930 and 100762360 and 100754134 and 100754687 and 100752884 and 100755187 and 100769759 and 100774299 and 100772184) or (100774665 and 100769769 and 100768315 and 100765359 and 100762500 and 100773930 and 100762360 and 100754134 and 100754687 and 100752884 and 100755187 and 100769759 and 100772184) or (100774665 and 100769769 and 100768315 and 100762500 and 100763970 and 100765179 and 100773930 and 100762360 and 100754134 and 100754687 and 100752884 and 100769759 and 100772184) or (100774665 and 100769769 and 100768315 and 100762500 and 100763970 and 100773930 and 100762360 and 100754134 and 100754687 and 100752884 and 100755187 and 100769759 and 100772184) or (100774665 and 100769769 and 100768315 and 100765359 and 100762500 and 100765179 and 100762360 and 100754134 and 100754687 and 100752884 and 100769759 and 100763093 and 100772184) or (100774665 and 100769769 and 100768315 and 100762500 and 100763970 and 100765179 and 100773930 and 100762360 and 100754134 and 100754687 and 100752884 and 100769759 and 100772184) or (100774665 and 100769769 and 100768315 and 100765359 and 100762500 and 100773930 and 100762360 and 100754134 and 100754687 and 100752884 and 100755187 and 100769759 and 100772184) or (100756094 and 100769769 and 100768315 and 100765359 and 100762500 and 100773930 and 100762360 and 100754134 and 100754687 and 100752884 and 100755187 and 100769759 and 100772184) or (100774665 and 100769769 and 100768315 and 100762500 and 100765179 and 100762360 and 100754134 and 100754687 and 100752884 and 100769759 and 100774299 and 100763093 and 100772184) or (100756094 and 100769769 and 100768315 and 100762500 and 100763970 and 100765179 and 100773930 and 100762360 and 100754134 and 100754687 and 100752884 and 100769759 and 100772184) or (100774665 and 100769769 and 100768315 and 100762500 and 100763970 and 100765179 and 100773930 and 100762360 and 100754134 and 100754687 and 100752884 and 100769759 and 100772184) or (100756094 and 100769769 and 100768315 and 100762500 and 100763970 and 100773930 and 100762360 and 100754134 and 100754687 and 100752884 and 100755187 and 100769759 and 100772184) or (100756094 and 100769769 and 100768315 and 100762500 and 100763970 and 100762360 and 100754134 and 100754687 and 100752884 and 100755187 and 100769759 and 100763093 and 100772184) or (100774665 and 100769769 and 100768315 and 100762500 and 100763970 and 100773930 and 100762360 and 100754134 and 100754687 and 100752884 and 100755187 and 100769759 and 100772184) or (100756094 and 100769769 and 100768315 and 100762500 and 100765179 and 100773930 and 100762360 and 100754134 and 100754687 and 100752884 and 100769759 and 100774299 and 100772184) or (100774665 and 100769769 and 100768315 and 100762500 and 100763970 and 100773930 and 100762360 and 100754134 and 100754687 and 100752884 and 100755187 and 100769759 and 100772184) or (100774665 and 100769769 and 100768315 and 100765359 and 100762500 and 100762360 and 100754134 and 100754687 and 100752884 and 100755187 and 100769759 and 100763093 and 100772184) or (100756094 and 100769769 and 100768315 and 100765359 and 100762500 and 100765179 and 100773930 and 100762360 and 100754134 and 100754687 and 100752884 and 100769759 and 100772184) or (100774665 and 100769769 and 100768315 and 100762500 and 100763970 and 100765179 and 100762360 and 100754134 and 100754687 and 100752884 and 100769759 and 100763093 and 100772184) or (100756094 and 100769769 and 100768315 and 100762500 and 100763970 and 100762360 and 100754134 and 100754687 and 100752884 and 100755187 and 100769759 and 100763093 and 100772184) or (100756094 and 100769769 and 100768315 and 100762500 and 100762360 and 100754134 and 100754687 and 100752884 and 100755187 and 100769759 and 100774299 and 100763093 and 100772184) or (100774665 and 100769769 and 100768315 and 100762500 and 100763970 and 100765179 and 100773930 and 100762360 and 100754134 and 100754687 and 100752884 and 100769759 and 100772184) or (100774665 and 100769769 and 100768315 and 100762500 and 100773930 and 100762360 and 100754134 and 100754687 and 100752884 and 100755187 and 100769759 and 100774299 and 100772184) or (100756094 and 100769769 and 100768315 and 100765359 and 100762500 and 100773930 and 100762360 and 100754134 and 100754687 and 100752884 and 100755187 and 100769759 and 100772184) or (100756094 and 100769769 and 100768315 and 100765359 and 100762500 and 100762360 and 100754134 and 100754687 and 100752884 and 100755187 and 100769759 and 100763093 and 100772184) or (100774665 and 100769769 and 100768315 and 100762500 and 100765179 and 100773930 and 100762360 and 100754134 and 100754687 and 100752884 and 100769759 and 100774299 and 100772184) or (100756094 and 100769769 and 100768315 and 100762500 and 100765179 and 100773930 and 100762360 and 100754134 and 100754687 and 100752884 and 100769759 and 100774299 and 100772184) or (100774665 and 100769769 and 100768315 and 100765359 and 100762500 and 100765179 and 100773930 and 100762360 and 100754134 and 100754687 and 100752884 and 100769759 and 100772184) or (100756094 and 100769769 and 100768315 and 100765359 and 100762500 and 100762360 and 100754134 and 100754687 and 100752884 and 100755187 and 100769759 and 100763093 and 100772184) or (100774665 and 100769769 and 100768315 and 100762500 and 100763970 and 100765179 and 100773930 and 100762360 and 100754134 and 100754687 and 100752884 and 100769759 and 100772184) or (100756094 and 100769769 and 100768315 and 100762500 and 100763970 and 100773930 and 100762360 and 100754134 and 100754687 and 100752884 and 100755187 and 100769759 and 100772184) or (100774665 and 100769769 and 100768315 and 100762500 and 100765179 and 100773930 and 100762360 and 100754134 and 100754687 and 100752884 and 100769759 and 100774299 and 100772184) or (100774665 and 100769769 and 100768315 and 100762500 and 100773930 and 100762360 and 100754134 and 100754687 and 100752884 and 100755187 and 100769759 and 100774299 and 100772184) or (100756094 and 100769769 and 100768315 and 100765359 and 100762500 and 100773930 and 100762360 and 100754134 and 100754687 and 100752884 and 100755187 and 100769759 and 100772184) or (100756094 and 100769769 and 100768315 and 100762500 and 100763970 and 100765179 and 100773930 and 100762360 and 100754134 and 100754687 and 100752884 and 100769759 and 100772184) or (100774665 and 100769769 and 100768315 and 100762500 and 100763970 and 100762360 and 100754134 and 100754687 and 100752884 and 100755187 and 100769759 and 100763093 and 100772184) or (100774665 and 100769769 and 100768315 and 100765359 and 100762500 and 100765179 and 100773930 and 100762360 and 100754134 and 100754687 and 100752884 and 100769759 and 100772184) or (100774665 and 100769769 and 100768315 and 100765359 and 100762500 and 100765179 and 100762360 and 100754134 and 100754687 and 100752884 and 100769759 and 100763093 and 100772184) or (100756094 and 100769769 and 100768315 and 100762500 and 100765179 and 100773930 and 100762360 and 100754134 and 100754687 and 100752884 and 100769759 and 100774299 and 100772184) or (100774665 and 100769769 and 100768315 and 100762500 and 100763970 and 100762360 and 100754134 and 100754687 and 100752884 and 100755187 and 100769759 and 100763093 and 100772184) or (100756094 and 100769769 and 100768315 and 100765359 and 100762500 and 100765179 and 100762360 and 100754134 and 100754687 and 100752884 and 100769759 and 100763093 and 100772184) or (100756094 and 100769769 and 100768315 and 100765359 and 100762500 and 100765179 and 100762360 and 100754134 and 100754687 and 100752884 and 100769759 and 100763093 and 100772184) or (100774665 and 100769769 and 100768315 and 100762500 and 100762360 and 100754134 and 100754687 and 100752884 and 100755187 and 100769759 and 100774299 and 100763093 and 100772184) or (100756094 and 100769769 and 100768315 and 100765359 and 100762500 and 100765179 and 100762360 and 100754134 and 100754687 and 100752884 and 100769759 and 100763093 and 100772184) or (100774665 and 100769769 and 100768315 and 100765359 and 100762500 and 100765179 and 100762360 and 100754134 and 100754687 and 100752884 and 100769759 and 100763093 and 100772184) or (100756094 and 100769769 and 100768315 and 100762500 and 100763970 and 100765179 and 100773930 and 100762360 and 100754134 and 100754687 and 100752884 and 100769759 and 100772184) or (100774665 and 100769769 and 100768315 and 100765359 and 100762500 and 100762360 and 100754134 and 100754687 and 100752884 and 100755187 and 100769759 and 100763093 and 100772184) or (100756094 and 100769769 and 100768315 and 100765359 and 100762500 and 100762360 and 100754134 and 100754687 and 100752884 and 100755187 and 100769759 and 100763093 and 100772184) or (100774665 and 100769769 and 100768315 and 100765359 and 100762500 and 100773930 and 100762360 and 100754134 and 100754687 and 100752884 and 100755187 and 100769759 and 100772184) or (100774665 and 100769769 and 100768315 and 100762500 and 100765179 and 100773930 and 100762360 and 100754134 and 100754687 and 100752884 and 100769759 and 100774299 and 100772184) or (100756094 and 100769769 and 100768315 and 100762500 and 100763970 and 100765179 and 100773930 and 100762360 and 100754134 and 100754687 and 100752884 and 100769759 and 100772184) or (100774665 and 100769769 and 100768315 and 100765359 and 100762500 and 100762360 and 100754134 and 100754687 and 100752884 and 100755187 and 100769759 and 100763093 and 100772184) or (100774665 and 100769769 and 100768315 and 100762500 and 100765179 and 100773930 and 100762360 and 100754134 and 100754687 and 100752884 and 100769759 and 100774299 and 100772184) or (100774665 and 100769769 and 100768315 and 100762500 and 100763970 and 100765179 and 100762360 and 100754134 and 100754687 and 100752884 and 100769759 and 100763093 and 100772184) or (100756094 and 100769769 and 100768315 and 100762500 and 100765179 and 100773930 and 100762360 and 100754134 and 100754687 and 100752884 and 100769759 and 100774299 and 100772184) or (100756094 and 100769769 and 100768315 and 100762500 and 100773930 and 100762360 and 100754134 and 100754687 and 100752884 and 100755187 and 100769759 and 100774299 and 100772184) or (100756094 and 100769769 and 100768315 and 100765359 and 100762500 and 100762360 and 100754134 and 100754687 and 100752884 and 100755187 and 100769759 and 100763093 and 100772184) or (100756094 and 100769769 and 100768315 and 100762500 and 100765179 and 100762360 and 100754134 and 100754687 and 100752884 and 100769759 and 100774299 and 100763093 and 100772184) or (100756094 and 100769769 and 100768315 and 100762500 and 100763970 and 100762360 and 100754134 and 100754687 and 100752884 and 100755187 and 100769759 and 100763093 and 100772184) or (100774665 and 100769769 and 100768315 and 100765359 and 100762500 and 100773930 and 100762360 and 100754134 and 100754687 and 100752884 and 100755187 and 100769759 and 100772184) or (100756094 and 100769769 and 100768315 and 100762500 and 100763970 and 100765179 and 100773930 and 100762360 and 100754134 and 100754687 and 100752884 and 100769759 and 100772184) or (100756094 and 100769769 and 100768315 and 100762500 and 100763970 and 100765179 and 100762360 and 100754134 and 100754687 and 100752884 and 100769759 and 100763093 and 100772184) or (100756094 and 100769769 and 100768315 and 100762500 and 100763970 and 100765179 and 100773930 and 100762360 and 100754134 and 100754687 and 100752884 and 100769759 and 100772184) or (100774665 and 100769769 and 100768315 and 100762500 and 100763970 and 100765179 and 100773930 and 100762360 and 100754134 and 100754687 and 100752884 and 100769759 and 100772184) or (100756094 and 100769769 and 100768315 and 100765359 and 100762500 and 100765179 and 100773930 and 100762360 and 100754134 and 100754687 and 100752884 and 100769759 and 100772184) or (100756094 and 100769769 and 100768315 and 100762500 and 100763970 and 100762360 and 100754134 and 100754687 and 100752884 and 100755187 and 100769759 and 100763093 and 100772184) or (100756094 and 100769769 and 100768315 and 100762500 and 100773930 and 100762360 and 100754134 and 100754687 and 100752884 and 100755187 and 100769759 and 100774299 and 100772184) or (100774665 and 100769769 and 100768315 and 100762500 and 100763970 and 100773930 and 100762360 and 100754134 and 100754687 and 100752884 and 100755187 and 100769759 and 100772184) or (100756094 and 100769769 and 100768315 and 100762500 and 100762360 and 100754134 and 100754687 and 100752884 and 100755187 and 100769759 and 100774299 and 100763093 and 100772184) or (100756094 and 100769769 and 100768315 and 100762500 and 100763970 and 100765179 and 100773930 and 100762360 and 100754134 and 100754687 and 100752884 and 100769759 and 100772184) or (100756094 and 100769769 and 100768315 and 100762500 and 100763970 and 100765179 and 100762360 and 100754134 and 100754687 and 100752884 and 100769759 and 100763093 and 100772184) or (100756094 and 100769769 and 100768315 and 100762500 and 100763970 and 100773930 and 100762360 and 100754134 and 100754687 and 100752884 and 100755187 and 100769759 and 100772184) or (100774665 and 100769769 and 100768315 and 100765359 and 100762500 and 100762360 and 100754134 and 100754687 and 100752884 and 100755187 and 100769759 and 100763093 and 100772184) or (100756094 and 100769769 and 100768315 and 100762500 and 100763970 and 100773930 and 100762360 and 100754134 and 100754687 and 100752884 and 100755187 and 100769759 and 100772184) or (100774665 and 100758035 and 100768315 and 100769759 and 100762500 and 100754134 and 100754687 and 100752884 and 100755187 and 100756648 and 100774299 and 100763093 and 100772184) or (100758035 and 100756094 and 100768315 and 100769759 and 100762500 and 100763970 and 100765179 and 100754134 and 100754687 and 100752884 and 100756648 and 100763093 and 100772184) or (100774665 and 100758035 and 100768315 and 100765359 and 100769759 and 100762500 and 100765179 and 100773930 and 100754134 and 100754687 and 100752884 and 100756648 and

Subsystem: Transport, Lysosomal